ECOR11_model (tsuruubi/ECORMA): Reactions with no subsystem
Organism: an organism or community that the file does not name
361 reactions and 14 genes.

1. Acyl-CoA dehydrogenase (decanoyl-CoA), EC 1.3.99.3
   Decanoyl-CoA (n-C10:0CoA) + NAD+ => Trans-Dec-2-enoyl-CoA + H+ + NADH  (cytosol)
   Genes: ECOR11_cds_4459

2. Acyl-CoA dehydrogenase (dodecanoyl-CoA)
   Dodecanoyl-CoA (n-C12:0CoA) + NAD+ => Trans-Dodec-2-enoyl-CoA + H+ + NADH  (cytosol)
   Genes: ECOR11_cds_4459

3. Phosphoadenylyl selenate reductase  thioredoxin
   3'-Phosphoadenylylselenate + Reduced thioredoxin => 2 H+ + Adenosine 3',5'-bisphosphate + Selenite + Oxidized thioredoxin  (cytosol)
   Genes: ECOR11_cds_3978

4. AMP deaminase
   AMP + H2O => IMP + Ammonia  (cytosol)
   Genes: ECOR11_cds_0104

5. Flavodoxin reductase (NADPH), EC 1.19.1.1
   Flavodoxin (oxidized) - obsolete + H+ + NADPH => Flavodoxin (reduced) - obsolete + NADP+  (cytosol)
   Genes: ECOR11_cds_2869 or ECOR11_cds_3045 or (ECOR11_cds_2869 and ECOR11_cds_3592) or (ECOR11_cds_3045 and ECOR11_cds_3592)

6. Glutaredoxin reductase, EC 1.8.4.2
   Glutaredoxin (oxidized) + 2 Reduced glutathione => Glutaredoxin (reduced) + Oxidized glutathione  (cytosol)
   Genes: ECOR11_cds_0922 or ECOR11_cds_1143 or ECOR11_cds_1466 or ECOR11_cds_1678 or ECOR11_cds_3528

7. 2--hydroxyphenylacetate hydroxylase
   2-Hydroxyphenylacetate + H+ + NADH + O2 => H2O + Homogentisate + NAD+  (cytosol)

8. NADH peroxidase, EC 1.11.1.1
   Hydrogen peroxide + H+ + NADH => 2 H2O + NAD+  (cytosol)
   Genes: ECOR11_cds_2798 and ECOR11_cds_2799

9. Phosphonate hydrogenase (periplasm)
   H2O + Phosphonate => Hydrogen + Phosphate  (periplasm)
   Genes: ECOR11_cds_1926

10. (R)-Propane-1,2-diol exchange
   (R)-Propane-1,2-diol <=>  (extracellular space)

11. (S)-Propane-1,2-diol exchange
   (S)-Propane-1,2-diol <=>  (extracellular space)

12. 1,4-alpha-D-glucan exchange, EC 2.4.1.161
   1,4-alpha-D-glucan <=>  (extracellular space)

13. 1,5-Diaminopentane exchange
   1,5-Diaminopentane <=>  (extracellular space)

14. 2',3'-Cyclic AMP exchange
   2',3'-Cyclic AMP <=>  (extracellular space)

15. 2',3'-Cyclic CMP exchange
   2',3'-Cyclic CMP <=>  (extracellular space)

16. 2',3'-Cyclic GMP exchange
   2',3'-Cyclic GMP <=>  (extracellular space)

17. 2',3'-Cyclic UMP exchange
   2',3'-Cyclic UMP <=>  (extracellular space)

18. 2,3-diaminopropionate exchange
   2,3-diaminopropionate <=>  (extracellular space)

19. 2 5 diketo D gluconate exchange
   2,5-diketo-D-gluconate <=>  (extracellular space)

20. Meso-2,6-Diaminoheptanedioate exchange
   Meso-2,6-Diaminoheptanedioate <=>  (extracellular space)

21. EX_2ameph_e
   2-Aminoethylphosphonate <=>  (extracellular space)

22. 2-Dehydro-3-deoxy-D-gluconate exchange
   2-Dehydro-3-deoxy-D-gluconate <=>  (extracellular space)

23. N  2 methyl 3 5 dinitrophenyl  4 methyl 3 5 dinitroaniline exchange
   N 2 methyl 3 5 dinitrophenyl 4 methyl 3 5 dinitroaniline <=>  (extracellular space)

24. 2 Phosphoglycolate exchange
   2-Phosphoglycolate <=>  (extracellular space)

25. 3,4-Dihydroxyphenylacetaldehyde exchange
   3,4-Dihydroxyphenylacetaldehyde <=>  (extracellular space)

26. N N bis 3 5 dinitrotolyl  amine exchange
   N N bis 3 5 dinitrotolyl amine <=>  (extracellular space)

27. 3'-AMP exchange
   3 AMP <=>  (extracellular space)

28. 3'-cmp exchange
   3 CMP <=>  (extracellular space)

29. 3'-GMP exchange
   Guanosine 3 phosphate <=>  (extracellular space)

30. 3-hydroxycinnamic acid exchange
   3-hydroxycinnamic acid <=>  (extracellular space)

31. 3 hydroxy phenylacetic acid exhcnage
   3 Hydroxyphenylacetic acid C8H8O3 <=>  (extracellular space)

32. 3-(3-hydroxy-phenyl)propionate exchange
   3-(3-hydroxy-phenyl)propionate <=>  (extracellular space)

33. 3-Methylbutanoic acid exchange
   3-Methylbutanoic acid <=>  (extracellular space)

34. 3'-UMP exchange
   3 UMP <=>  (extracellular space)

35. 4-Aminobutanoate exchange
   4-Aminobutanoate <=>  (extracellular space)

36. 4-aminobenzoyl-glutamate exchange
   4-aminobenzoyl-glutamate <=>  (extracellular space)

37. 4-Hydroxybenzaldehyde exchange
   4-Hydroxybenzaldehyde <=>  (extracellular space)

38. EX 4hbz LPAREN e RPAREN
   4-Hydroxybenzoate <=>  (extracellular space)

39. 4-Hydroxyphenylacetaldehyde exchange
   4-Hydroxyphenylacetaldehyde <=>  (extracellular space)

40. 4-Hydroxy-L-threonine Exchange
   4-Hydroxy-L-threonine <=>  (extracellular space)

41. 5-Dehydro-D-gluconate exchange
   5-Dehydro-D-gluconate <=>  (extracellular space)

42. EX_5drib_e
   5'-deoxyribose <=>  (extracellular space)

43. EX_5mdru1p_e
   5-Methylthio-5-deoxy-D-ribulose 1-phosphate <=>  (extracellular space)

44. 6 amino penicillanic acid exchange
   6 Aminopenicillanic acid <=>  (extracellular space)

45. L-alanine-D-glutamate-meso-2,6-diaminoheptanedioate-D-alanine exchange
   L-alanine-D-glutamate-meso-2,6-diaminoheptanedioate-D-alanine <=>  (extracellular space)

46. L-alanine-D-glutamate-meso-2,6-diaminoheptanedioate exchange
   L-alanine-D-glutamate-meso-2,6-diaminoheptanedioate <=>  (extracellular space)

47. L-alanine-D-glutamate exchange
   L-alanine-D-glutamate <=>  (extracellular space)

48. L-alanine-L-glutamate exchange
   L-alanine-L-glutamate <=>  (extracellular space)

49. R  3 Hydroxy 4Z decenic acid exchange
   3 Hydroxy 4Z decenic acid <=>  (extracellular space)

50. Acetate exchange
   Acetate <=>  (extracellular space)

51. Acetoacetate exchange
   Acetoacetate <=>  (extracellular space)

52. Acetaldehyde exchange
   Acetaldehyde <=>  (extracellular space)

53. N-Acetyl-D-galactosamine 1-phosphate exchange
   N-Acetyl-D-galactosamine 1-phosphate <=>  (extracellular space)

54. N-Acetyl-D-galactosamine exchange
   N-Acetyl-D-galactosamine <=>  (extracellular space)

55. N-Acetyl-D-glucosamine 1-phosphate exchange
   N-Acetyl-D-glucosamine 1-phosphate <=>  (extracellular space)

56. N-Acetyl-D-glucosamine exchange
   N-Acetyl-D-glucosamine <=>  (extracellular space)

57. N-Acetyl-D-mannosamine exchange
   N-Acetyl-D-mannosamine <=>  (extracellular space)

58. N-Acetylmuramate exchange
   N-Acetylmuramate <=>  (extracellular space)

59. N-Acetylneuraminate exchange
   N-Acetylneuraminate <=>  (extracellular space)

60. Cisaconitate exchange
   Cis-Aconitate <=>  (extracellular space)

61. O-Acetyl-L-serine exchange
   O-Acetyl-L-serine <=>  (extracellular space)

62. EX actn R LPAREN e RPAREN
   R Acetoin <=>  (extracellular space)

63. EX ad LPAREN e RPAREN
   Acetamide <=>  (extracellular space)

64. Adenine exchange
   Adenine <=>  (extracellular space)

65. Adenosine exchange
   Adenosine <=>  (extracellular space)

66. Agmatine exchange
   Agmatine <=>  (extracellular space)

67. 2-Oxoglutarate exchange
   2-Oxoglutarate <=>  (extracellular space)

68. Beta-Alanine exchange
   Beta-Alanine <=>  (extracellular space)

69. D-Alanine exchange
   D-Alanine <=>  (extracellular space)

70. L-Alanine exchange
   L-Alanine <=>  (extracellular space)

71. D-Alanyl-D-alanine exchange
   D-Alanyl-D-alanine <=>  (extracellular space)

72. D-Allose exchange
   D-Allose <=>  (extracellular space)

73. Allantoin exchange
   Allantoin <=>  (extracellular space)

74. AMP exchange
   AMP <=>  (extracellular space)

75. N-Acetyl-D-glucosamine(anhydrous)N-Acetylmuramic acid exchange
   N-Acetyl-D-glucosamine(anhydrous)N-Acetylmuramic acid <=>  (extracellular space)

76. D Arabinose exchange
   D Arabinose <=>  (extracellular space)

77. L-Arabinose exchange
   L-Arabinose <=>  (extracellular space)

78. 4-Hydroxy-benzyl alcohol exchange
   Arbutin 6-phosphate <=>  (extracellular space)

79. Arbutin exchange
   Arbutin <=>  (extracellular space)

80. L-Arginine exchange
   L-Arginine <=>  (extracellular space)

81. L-Ascorbate exchange
   L-Ascorbate <=>  (extracellular space)

82. L-Asparagine exchange
   L-Asparagine <=>  (extracellular space)

83. Arsenite exchange
   Arsenite <=>  (extracellular space)

84. Arsenate exchange
   Arsenate <=>  (extracellular space)

85. L-Aspartate exchange
   L-Aspartate <=>  (extracellular space)

86. Biotin exchange
   Biotin <=>  (extracellular space)

87. Butyrate (n-C4:0) exchange
   Butyrate (n-C4:0) <=>  (extracellular space)

88. Butanesulfonate exchange
   Butanesulfonate <=>  (extracellular space)

89. Benzoate exchange
   Benzoate <=>  (extracellular space)

90. Calcium exchange, EC 3.6.3.8
   Calcium <=>  (extracellular space)

91. Cellobiose exchange
   Cellobiose <=>  (extracellular space)

92. Cys-Gly exchange
   Cys Gly <=>  (extracellular space)

93. EX ch4s LPAREN e RPAREN
   Methanethiol <=>  (extracellular space)

94. Choline exchange
   Choline <=>  (extracellular space)

95. EX chols LPAREN e RPAREN
   Choline sulfate <=>  (extracellular space)

96. Chitobiose exchange
   N,N'-diacetylchitobiose <=>  (extracellular space)

97. Trans Cinnamate exchange
   Trans-Cinnamate <=>  (extracellular space)

98. Citrate exchange
   Citrate <=>  (extracellular space)

99. Chloride exchange
   Chloride <=>  (extracellular space)

100. Carboxymycobactin T  R8 carbon  final carbon is carboxyl group  exchange
   Carboxymycobactin T (R=8 carbon, final carbon is carboxyl group) <=>  (extracellular space)

101. CMP exchange
   CMP <=>  (extracellular space)

102. CO2 exchange
   CO2 <=>  (extracellular space)

103. Co2+ exchange
   Co2+ <=>  (extracellular space)

104. L-Carnitine exchange
   L-Carnitine <=>  (extracellular space)

105. Cytosine exchange
   Cytosine <=>  (extracellular space)

106. Crotonobetaine exchange
   Crotonobetaine <=>  (extracellular space)

107. Cu2+ exchange
   Copper <=>  (extracellular space)

108. Cu+ exchange
   Cu+ <=>  (extracellular space)

109. Hydrogen cyanide exchange
   Hydrogen cyanide <=>  (extracellular space)

110. Cyanate exchange
   Cyanate <=>  (extracellular space)

111. D-Cysteine exchange
   D-Cysteine <=>  (extracellular space)

112. L-Cysteine exchange
   L-Cysteine <=>  (extracellular space)

113. Cytidine exchange
   Cytidine <=>  (extracellular space)

114. Deoxyadenosine exchange
   Deoxyadenosine <=>  (extracellular space)

115. DAMP exchange
   DAMP <=>  (extracellular space)

116. Decanoate (n-C10:0) exchange
   Decanoate (n-C10:0) <=>  (extracellular space)

117. DCMP exchange
   DCMP <=>  (extracellular space)

118. Deoxycytidine exchange
   Deoxycytidine <=>  (extracellular space)

119. Dodecanoate (n-C12:0) exchange
   Dodecanoate (n-C12:0) <=>  (extracellular space)

120. DGMP exchange
   DGMP <=>  (extracellular space)

121. Deoxyguanosine exchange
   Deoxyguanosine <=>  (extracellular space)

122. Dihydroxyacetone exchange
   Dihydroxyacetone <=>  (extracellular space)

123. Diacetyl exchange
   Diacetyl <=>  (extracellular space)

124. DIMP exchange
   DIMP C10H12N4O7P <=>  (extracellular space)

125. Deoxyinosine exchange
   Deoxyinosine <=>  (extracellular space)

126. Dimethyl sulfide exchange
   Dimethyl sulfide <=>  (extracellular space)

127. Dimethyl sulfoxide exchange
   Dimethyl sulfoxide <=>  (extracellular space)

128. Dopamine exchange
   Dopamine <=>  (extracellular space)

129. Deoxy D Ribose exchange
   Deoxyribose <=>  (extracellular space)

130. DTMP exchange
   DTMP <=>  (extracellular space)

131. DUMP exchange
   DUMP <=>  (extracellular space)

132. Deoxyuridine exchange
   Deoxyuridine <=>  (extracellular space)

133. 1-deoxy-D-xylulose Exchange
   1-deoxy-D-xylulose <=>  (extracellular space)

134. D-Xylonate exchange
   D-Xylonate <=>  (extracellular space)

135. Enterochelin exchange
   Enterochelin <=>  (extracellular space)

136. Ethanolamine exchange
   Ethanolamine <=>  (extracellular space)

137. Ethanesulfonate exchange
   Ethanesulfonate <=>  (extracellular space)

138. Ethanol exchange
   Ethanol <=>  (extracellular space)

139. D-fructose 6-phosphate exchange
   D-Fructose 6-phosphate <=>  (extracellular space)

140. Exchange of Flavin adenine dinucleotide oxidized
   FAD <=>  (extracellular space)

141. Formaldehyde exchange
   Formaldehyde <=>  (extracellular space)

142. Fe2+ exchange
   Fe2+ <=>  (extracellular space)

143. Fe3+ exchange
   Iron (Fe3+) <=>  (extracellular space)

144. Fe(III)dicitrate exchange
   Fe(III)dicitrate <=>  (extracellular space)

145. 2-3-dihydroxybenzoylserine trimer-Fe-III Exchange
   2-3-dihydroxybenzoylserine trimer-Fe-III <=>  (extracellular space)

146. Ferric 2,3-dihydroxybenzoylserine exchange
   Ferric 2,3-dihydroxybenzoylserine <=>  (extracellular space)

147. Ferrypyoverdine  P putida KT2440 specific  exchange
   Ferrypyoverdine P putida KT2440 specific <=>  (extracellular space)

148. Fe-enterobactin exchange
   Fe-enterobactin <=>  (extracellular space)

149. Ferroxamine exchange
   Generic ferrioxamine-Fe-III <=>  (extracellular space)

150. Ferroxamine minus Fe(3) exchange
   Ferroxamine minus Fe(3) <=>  (extracellular space)

151. FMN exchange
   FMN C17H19N4O9P <=>  (extracellular space)

152. Formate exchange
   Formate <=>  (extracellular space)

153. Exchange of N-Formimidoyl-L-Glutamate
   N-Formimidoyl-L-glutamate <=>  (extracellular space)

154. Formamide exchange
   Formamide <=>  (extracellular space)

155. D-Fructose exchange
   D-Fructose <=>  (extracellular space)

156. Fructoselysine exchange
   Fructoselysine <=>  (extracellular space)

157. D-Fructuronate exchange
   D-Fructuronate <=>  (extracellular space)

158. L-Fucose exchange
   L-Fucose <=>  (extracellular space)

159. Fumarate exchange
   Fumarate <=>  (extracellular space)

160. D-Glucose 1-phosphate exchange
   D-Glucose 1-phosphate <=>  (extracellular space)

161. Sn-Glycero-3-phosphocholine exchange
   Sn-Glycero-3-phosphocholine <=>  (extracellular space)

162. Sn-Glycero-3-phosphoethanolamine exchange
   Sn-Glycero-3-phosphoethanolamine <=>  (extracellular space)

163. Glycerophosphoglycerol exchange
   Glycerophosphoglycerol <=>  (extracellular space)

164. Sn-Glycero-3-phospho-1-inositol exchange
   Sn-Glycero-3-phospho-1-inositol <=>  (extracellular space)

165. Glycerophosphoserine exchange
   Glycerophosphoserine <=>  (extracellular space)

166. D-Glucose 6-phosphate exchange
   D-Glucose 6-phosphate <=>  (extracellular space)

167. Alpha-D-Galactose 1-phosphate exchange
   Alpha-D-Galactose 1-phosphate <=>  (extracellular space)

168. Beta D-Galactose exchange
   Beta D-Galactose <=>  (extracellular space)

169. D-Galactose exchange
   D-Galactose <=>  (extracellular space)

170. D Galactosamine exchange
   D Galactosamine C6H13NO5 <=>  (extracellular space)

171. D-Galactarate exchange
   D-Galactarate <=>  (extracellular space)

172. D-Galactonate exchange
   D-Galactonate <=>  (extracellular space)

173. L-Galactonate exchange
   L-Galactonate <=>  (extracellular space)

174. Galactitol exchange
   Galactitol <=>  (extracellular space)

175. D-Galacturonate exchange
   D-Galacturonate <=>  (extracellular space)

176. D-Glucosamine 6-phosphate exchange
   D-Glucosamine 6-phosphate <=>  (extracellular space)

177. D-Glucosamine exchange
   D-Glucosamine <=>  (extracellular space)

178. GDP exchange
   GDP <=>  (extracellular space)

179. D-Glucose exchange
   D-Glucose <=>  (extracellular space)

180. D-Gluconate exchange
   D-Gluconate <=>  (extracellular space)

181. D-Glucarate exchange
   D-Glucarate <=>  (extracellular space)

182. D-Glucuronate 1-phosphate exchange
   D-Glucuronate 1-phosphate <=>  (extracellular space)

183. D-Glucuronate exchange
   D-Glucuronate <=>  (extracellular space)

184. L-Glutamine exchange
   L-Glutamine <=>  (extracellular space)

185. L-Glutamate exchange
   L-Glutamate <=>  (extracellular space)

186. Glycine exchange
   Glycine <=>  (extracellular space)

187. D-Glyceraldehyde exchange
   D-Glyceraldehyde <=>  (extracellular space)

188. Glycine betaine exchange
   Glycine betaine <=>  (extracellular space)

189. Glycerol 2-phosphate exchange
   Glycerol 2-phosphate <=>  (extracellular space)

190. Glycerol 3-phosphate exchange
   Glycerol 3-phosphate <=>  (extracellular space)

191. (R)-Glycerate exchange
   (R)-Glycerate <=>  (extracellular space)

192. Glycerol exchange
   Glycerol <=>  (extracellular space)

193. Glycolate exchange
   Glycolate <=>  (extracellular space)

194. GMP exchange
   GMP <=>  (extracellular space)

195. Guanosine exchange
   Guanosine <=>  (extracellular space)

196. Reduced glutathione exchange
   Reduced glutathione <=>  (extracellular space)

197. GTP exchange
   GTP <=>  (extracellular space)

198. Guanine exchange
   Guanine <=>  (extracellular space)

199. H2 exchange
   Hydrogen <=>  (extracellular space)

200. Hydrogen peroxide exchange
   Hydrogen peroxide <=>  (extracellular space)

201. H2O exchange
   H2O <=>  (extracellular space)

202. Hydrogen sulfide exchange
   Hydrogen sulfide <=>  (extracellular space)

203. H+ exchange
   H+ <=>  (extracellular space)

204. Hexadecanoate (n-C16:0) exchange
   Hexadecanoate (n-C16:0) <=>  (extracellular space)

205. Hexadecenoate (n-C16:1) exchange
   Hexadecenoate (n-C16:1) <=>  (extracellular space)

206. L-Histidine exchange
   L-Histidine <=>  (extracellular space)

207. L-Homoserine exchange
   L-Homoserine <=>  (extracellular space)

208. Hydroquinone exchange
   Hydroquinone <=>  (extracellular space)

209. Hexanoate (n-C6:0) exchange
   Hexanoate (n-C6:0) <=>  (extracellular space)

210. Hypoxanthine exchange
   Hypoxanthine <=>  (extracellular space)

211. Isocitrate exchange
   Isocitrate <=>  (extracellular space)

212. L-Idonate exchange
   L-Idonate <=>  (extracellular space)

213. L-Isoleucine exchange
   L-Isoleucine <=>  (extracellular space)

214. IMP exchange
   IMP <=>  (extracellular space)

215. Indole exchange
   Indole <=>  (extracellular space)

216. Myo-Inositol exchange
   Myo-Inositol <=>  (extracellular space)

217. Inosine exchange
   Inosine <=>  (extracellular space)

218. Isethionic acid exchange
   Isethionic acid <=>  (extracellular space)

219. EX_istfrnB_e
   Iron bound extracellular staphyloferrin B <=>  (extracellular space)

220. K+ exchange
   Potassium <=>  (extracellular space)

221. D-lactate exchange
   D-Lactate <=>  (extracellular space)

222. L-Lactate exchange
   L-Lactate <=>  (extracellular space)

223. Lactose exchange
   Lactose <=>  (extracellular space)

224. L-Leucine exchange
   L-Leucine <=>  (extracellular space)

225. Lipoate exchange
   Lipoate <=>  (extracellular space)

226. L-Lysine exchange
   L-Lysine <=>  (extracellular space)

227. L-Lyxose exchange
   L-Lyxose <=>  (extracellular space)

228. EX m xyl LPAREN e RPAREN
   M-Xylene <=>  (extracellular space)

229. D-Malate exchange
   D-Malate <=>  (extracellular space)

230. L-Malate exchange
   L-Malate <=>  (extracellular space)

231. Maltose exchange
   Maltose <=>  (extracellular space)

232. EX malthp LPAREN e RPAREN
   Maltoheptaose <=>  (extracellular space)

233. Maltohexaose exchange
   Maltohexaose <=>  (extracellular space)

234. Maltopentaose exchange
   Maltopentaose <=>  (extracellular space)

235. Maltotriose exchange
   Maltotriose <=>  (extracellular space)

236. Maltotetraose exchange
   Maltotetraose <=>  (extracellular space)

237. D-Mannose 6-phosphate exchange
   D-Mannose 6-phosphate <=>  (extracellular space)

238. D-Mannose exchange
   D-Mannose <=>  (extracellular space)

239. 2(alpha-D-Mannosyl)-D-glycerate exchange
   2(alpha-D-Mannosyl)-D-glycerate <=>  (extracellular space)

240. Melibiose exchange
   Melibiose <=>  (extracellular space)

241. Methanol exchange
   Methanol <=>  (extracellular space)

242. D-Methionine exchange
   D-Methionine <=>  (extracellular space)

243. L-Methionine exchange
   L-Methionine <=>  (extracellular space)

244. 1-O-methyl-Beta-D-glucuronate exchange
   1-O-methyl-Beta-D-glucuronate <=>  (extracellular space)

245. L methionine R oxide exchange
   L methionine R oxide <=>  (extracellular space)

246. L Methionine S oxide exchange
   L Methionine S oxide <=>  (extracellular space)

247. L-methionine-R-sulfoxide exchange
   L-methionine-R-sulfoxide <=>  (extracellular space)

248. L-Methionine S-oxide exchange
   L-Methionine Sulfoxide <=>  (extracellular space)

249. Mg exchange
   Magnesium <=>  (extracellular space)

250. Myo-Inositol hexakisphosphate exchange
   Myo-Inositol hexakisphosphate <=>  (extracellular space)

251. Mn2+ exchange
   Manganese <=>  (extracellular space)

252. D-Mannitol exchange
   D-Mannitol <=>  (extracellular space)

253. Molybdate exchange
   Molybdate <=>  (extracellular space)

254. Methanesulfonate exchange
   Methanesulfonate <=>  (extracellular space)

255. (2R,4S)-2-methyl-2,3,3,4-tetrahydroxytetrahydrofuran exchange
   (2R,4S)-2-methyl-2,3,3,4-tetrahydroxytetrahydrofuran <=>  (extracellular space)

256. Nitrous oxide exchange
   Nitrous oxide <=>  (extracellular space)

257. Nicotinate exchange
   Nicotinate <=>  (extracellular space)

258. Ammonia exchange
   Ammonium <=>  (extracellular space)

259. NMN exchange
   NMN <=>  (extracellular space)

260. Nitrite exchange
   Nitrite <=>  (extracellular space)

261. Nitrate exchange
   Nitrate <=>  (extracellular space)

262. Nitric oxide exchange
   Nitric oxide <=>  (extracellular space)

263. O2 exchange
   O2 <=>  (extracellular space)

264. Superoxide anion exchange
   Superoxide anion <=>  (extracellular space)

265. Oxaloacetate exchange, EC 5.3.2.2
   Oxaloacetate <=>  (extracellular space)

266. Octadecanoate (n-C18:0) exchange
   Octadecanoate (n-C18:0) <=>  (extracellular space)

267. Octadecenoate (n-C18:1) exchange
   Octadecenoate (n-C18:1) <=>  (extracellular space)

268. Octanoate (n-C8:0) exchange
   Octanoate (n-C8:0) <=>  (extracellular space)

269. Ornithine exchange
   Ornithine <=>  (extracellular space)

270. Orotate exchange
   Orotate <=>  (extracellular space)

271. Oxalate exchange
   Oxalate <=>  (extracellular space)

272. EX p xyl LPAREN e RPAREN
   P-methyltoluene <=>  (extracellular space)

273. Phenylacetic acid exchange
   Phenylacetic acid <=>  (extracellular space)

274. Phenylacetaldehyde exchange
   Phenylacetaldehyde <=>  (extracellular space)

275. Phenethylamine exchange
   Phenethylamine <=>  (extracellular space)

276. Penicillin G exchange
   Penicillin G C16H18N2O4S <=>  (extracellular space)

277. L-Phenylalanine exchange
   L-Phenylalanine <=>  (extracellular space)

278. Protoheme exchange
   Protoheme <=>  (extracellular space)

279. Phosphate exchange
   Phosphate <=>  (extracellular space)

280. EX pime LPAREN e RPAREN
   Pimelate <=>  (extracellular space)

281. (R)-Pantothenate exchange
   (R)-Pantothenate <=>  (extracellular space)

282. Propionate exchange
   Propionate (n-C3:0) <=>  (extracellular space)

283. Propanal exchange
   Propanal <=>  (extracellular space)

284. Phenylpropanoate exchange
   Phenylpropanoate <=>  (extracellular space)

285. Phosphonate exchange
   Phosphonate <=>  (extracellular space)

286. L-Proline exchange
   L-Proline <=>  (extracellular space)

287. L-Prolinylglycine exchange
   L-Prolinylglycine <=>  (extracellular space)

288. Psicoselysine exchange
   Psicoselysine <=>  (extracellular space)

289. O-Phospho-L-serine exchange
   O-Phospho-L-serine <=>  (extracellular space)

290. EX_psuri_e
   Pseudouridine <=>  (extracellular space)

291. Putrescine exchange
   Putrescine <=>  (extracellular space)

292. Pyridoxamine exchange
   Pyridoxamine <=>  (extracellular space)

293. Pyridoxal exchange
   Pyridoxal <=>  (extracellular space)

294. Pyoverdine  P putida specific  exchange
   Pyoverdine P putida specific <=>  (extracellular space)

295. Pyruvate exchange
   Pyruvate <=>  (extracellular space)

296. Quinate exchange
   Quinate <=>  (extracellular space)

297. Alpha-D-Ribose 5-phosphate exchange
   Alpha-D-Ribose 5-phosphate <=>  (extracellular space)

298. D-Ribose exchange
   D-Ribose <=>  (extracellular space)

299. L-Rhamnose exchange
   L-Rhamnose <=>  (extracellular space)

300. N-Ribosylnicotinamide Exchange
   N Ribosylnicotinamide <=>  (extracellular space)

301. EX s LPAREN e RPAREN
   Sulfur <=>  (extracellular space)

302. Salmochelin S4 exchange
   Salmochelin-S4 <=>  (extracellular space)

303. Salmochelin S4 Fe III exchange
   Salmochelin-S4-Fe-III <=>  (extracellular space)

304. D-Sorbitol exchange
   D-Sorbitol <=>  (extracellular space)

305. Selenate exchange
   Selenate <=>  (extracellular space)

306. D-Serine exchange
   D-Serine <=>  (extracellular space)

307. L-Serine exchange
   L-Serine <=>  (extracellular space)

308. Siroheme exchange
   Siroheme <=>  (extracellular space)

309. Shikimate exchange
   Shikimate <=>  (extracellular space)

310. Selenite exchange
   Selenite <=>  (extracellular space)

311. Sulfite exchange
   Sulfite <=>  (extracellular space)

312. Sulfate exchange
   Sulfate <=>  (extracellular space)

313. Spermidine exchange
   Spermidine <=>  (extracellular space)

314. EX_stfrnB_e
   Staphyloferrin B <=>  (extracellular space)

315. Succinate exchange
   Succinate <=>  (extracellular space)

316. Sucrose exchange
   Sucrose <=>  (extracellular space)

317. Sulfoacetate exchange
   Sulfoacetate <=>  (extracellular space)

318. D Tagatose exchange
   D-Tagatose <=>  (extracellular space)

319. D-tartrate exchange
   D-tartrate <=>  (extracellular space)

320. L-tartrate exchange
   L-tartrate <=>  (extracellular space)

321. Taurine exchange
   Taurine <=>  (extracellular space)

322. Thiocyanate exchange
   Thiocyanate <=>  (extracellular space)

323. Tetrathionate exchange
   Tetrathionate <=>  (extracellular space)

324. EX_tgt_e
   Tagatose <=>  (extracellular space)

325. Thiamin exchange
   Thiamin <=>  (extracellular space)

326. L-Threonine exchange
   L-Threonine <=>  (extracellular space)

327. L-Threonine O-3-phosphate exchange
   L-Threonine O-3-phosphate <=>  (extracellular space)

328. Thymine exchange
   Thymine <=>  (extracellular space)

329. Thymidine exchange
   Thymidine <=>  (extracellular space)

330. Trimethylamine exchange
   Trimethylamine <=>  (extracellular space)

331. Trimethylamine N-oxide exchange
   Trimethylamine N-oxide <=>  (extracellular space)

332. 2 4 6 Trinitrotoluene exchange
   2 4 6 Trinitrotoluene <=>  (extracellular space)

333. EX tol LPAREN e RPAREN
   Toluene <=>  (extracellular space)

334. Trehalose exchange
   Trehalose <=>  (extracellular space)

335. L-Tryptophan exchange
   L-Tryptophan <=>  (extracellular space)

336. Thiosulfate exchange
   Thiosulfate <=>  (extracellular space)

337. Tetradecanoate (n-C14:0) exchange
   Tetradecanoate (n-C14:0) <=>  (extracellular space)

338. Tetradecenoate (n-C14:1) exchange
   Tetradecenoate (n-C14:1) <=>  (extracellular space)

339. Trithionate Exchange
   Trithionate <=>  (extracellular space)

340. Tyramine exchange
   Tyramine <=>  (extracellular space)

341. L-Tyrosine exchange
   L-Tyrosine <=>  (extracellular space)

342. Phosphotyrosine exchange
   Phosphotyrosine <=>  (extracellular space)

343. UDP-N-acetyl-D-glucosamine exchange
   UDP-N-acetyl-D-glucosamine <=>  (extracellular space)

344. UDP-N-acetyl-D-galactosamine exchange
   UDP-N-acetyl-D-galactosamine <=>  (extracellular space)

345. UDPglucose exchange
   UDPglucose <=>  (extracellular space)

346. UDPgalactose exchange
   UDPgalactose <=>  (extracellular space)

347. UDP-D-glucuronate exchange
   UDP-D-glucuronate <=>  (extracellular space)

348. UMP exchange
   UMP <=>  (extracellular space)

349. Uracil exchange
   Uracil <=>  (extracellular space)

350. Urate exchange
   Urate <=>  (extracellular space)

351. Urea exchange
   Urea <=>  (extracellular space)

352. Uridine exchange
   Uridine <=>  (extracellular space)

353. L-Valine exchange
   L-Valine <=>  (extracellular space)

354. EX vanlt LPAREN e RPAREN
   Vanillate <=>  (extracellular space)

355. Xanthine exchange
   Xanthine <=>  (extracellular space)

356. Xanthosine 5'-phosphate exchange
   Xanthosine 5'-phosphate <=>  (extracellular space)

357. Xanthosine exchange
   Xanthosine <=>  (extracellular space)

358. D-Xylose exchange
   D-Xylose <=>  (extracellular space)

359. L-Xylulose exchange
   L-Xylulose <=>  (extracellular space)

360. Zinc exchange
   Zinc <=>  (extracellular space)

361. Biomass reaction
   0.000223 10-Formyltetrahydrofolate + 0.513689 L-Alanine + 0.000223 S-Adenosyl-L-methionine + 0.295792 L-Arginine + 0.241055 L-Asparagine + 0.241055 L-Aspartate + 54.1248 ATP + 0.005205 Calcium + 0.005205 Chloride + 0.000576 CoA + 0.0001 Co2+ + 0.133508 CTP + 0.000709 Copper + 0.09158 L-Cysteine + 0.026166 DATP + 0.027017 DCTP + 0.027017 DGTP + 0.026166 DTTP + 0.000223 FAD + 0.006715 Fe2+ + 0.007808 Iron (Fe3+) + 0.26316 L-Glutamine + 0.26316 L-Glutamate + 0.612638 Glycine + 0.215096 GTP + 48.6015 H2O + 0.094738 L-Histidine + 0.290529 L-Isoleucine + 0.195193 Potassium + 0.450531 L-Leucine + 0.343161 L-Lysine + 0.153686 L-Methionine + 0.008675 Magnesium + 0.000223 5,10-Methylenetetrahydrofolate + 0.000691 Manganese + 0.0001 Menaquinol 8 + 0.001831 NAD+ + 0.000447 NADP+ + 0.185265 L-Phenylalanine + 0.221055 L-Proline + 0.000223 Pyridoxal 5'-phosphate + 0.000223 Riboflavin C17H20N4O6 + 0.215792 L-Serine + 0.004338 Sulfate + 0.000223 5,6,7,8-Tetrahydrofolate + 0.000223 Thiamine diphosphate + 0.253687 L-Threonine + 0.056843 L-Tryptophan + 0.137896 L-Tyrosine + 0.1 Undecaprenyl-diphospho-N-acetylmuramoyl-(N-acetylglucosamine)-L-ala-D-glu-meso-2,6-diaminopimeloyl-D-ala-D-ala + 0.144104 UTP + 0.423162 L-Valine + 0.000341 Zinc => 53.95 ADP + 53.95 H+ + 53.9457 Phosphate + 0.773903 Diphosphate  (cytosol)